Purine metabolism in Thermovirga lienii DSM 17291
Subsystem of KBase model GCF_000233775.1, a genome-scale metabolic model of Thermovirga lienii DSM 17291. It holds 36 reactions and 24 genes.
The model file names no subsystems; reactions are grouped by the subsystem or pathway that their identifiers have in BiGG, VMH, KEGG or MetaCyc, so a group may be only a fragment of its pathway.

reaction | equation | compartment | EC | gene rule | PMID
inosine:phosphate alpha-D-ribosyltransferase | Phosphate + Inosine <=> HYXN + Ribose 1-phosphate | cytosol | 2.4.2.1, 2.4.2.15 | TLIE_RS04565 | -
IMP:diphosphate phospho-D-ribosyltransferase | PRPP + HYXN => PPi + H+ + IMP | cytosol | 2.4.2.8 | TLIE_RS04850 | -
IMP:L-aspartate ligase (GDP-forming) | GTP + L-Aspartate + IMP => Phosphate + GDP + 2 H+ + Adenylosuccinate | cytosol | 6.3.4.4 | TLIE_RS07080 | -
N6-(1,2-dicarboxyethyl)AMP AMP-lyase (fumarate-forming) | Adenylosuccinate <=> AMP + Fumarate | cytosol | 4.3.2.2 | TLIE_RS05585 | -
1-(5'-Phosphoribosyl)-5-amino-4-(N-succinocarboxamide)-imidazole AMP-lyase | SAICAR <=> H+ + Fumarate + AICAR | cytosol | 4.3.2.2 | TLIE_RS05585 | -
10-Formyltetrahydrofolate:5'-phosphoribosyl-5-amino-4-imidazolecarboxamide formyltransferase | 10-Formyltetrahydrofolate + AICAR <=> Tetrahydrofolate + FAICAR | cytosol | 2.1.2.3 | TLIE_RS05960 | -
10-Formyltetrahydrofolate:5'-phosphoribosylglycinamide formyltransferase | 10-Formyltetrahydrofolate + GAR <=> H+ + Tetrahydrofolate + N-Formyl-GAR | cytosol | 2.1.2.2 | TLIE_RS05955 | -
5'-Phosphoribosylformylglycinamide:L-glutamine amido-ligase (ADP-forming) | H2O + ATP + L-Glutamine + N-Formyl-GAR => ADP + Phosphate + L-Glutamate + H+ + 5'-Phosphoribosylformylglycinamidine | cytosol | 6.3.5.3 | TLIE_RS05935 and TLIE_RS05930 and TLIE_RS05940 | -
2-(Formamido)-N1-(5-phosphoribosyl)acetamidine cyclo-ligase (ADP-forming) | ATP + 5'-Phosphoribosylformylglycinamidine <=> ADP + Phosphate + H+ + AIR | cytosol | 6.3.3.1 | TLIE_RS05950 | -
IMP 1,2-hydrolase (decyclizing) | H2O + IMP <=> FAICAR | cytosol | 2.1.2.3, 3.5.4.10 | TLIE_RS05960 | -
IMP:NAD+ oxidoreductase | H2O + NAD + IMP <=> NADH + H+ + XMP | cytosol | 1.1.1.205 | TLIE_RS04730 | -
Xanthosine-5'-phosphate:L-glutamine amido-ligase (AMP-forming) | H2O + ATP + L-Glutamine + XMP => PPi + AMP + L-Glutamate + 3 H+ + GMP | cytosol | 6.3.5.2 | TLIE_RS03090 | -
ATP:GMP phosphotransferase | ATP + H+ + GMP <=> ADP + GDP | cytosol | 2.7.4.8 | TLIE_RS05820 | -
Deoxyinosine:orthophosphate ribosyltransferase | Phosphate + Deoxyinosine <=> HYXN + deoxyribose-1-phosphate | cytosol | 2.4.2.1, 2.4.2.4 | TLIE_RS04565 | -
Deoxyadenosine:orthophosphate ribosyltransferase | Phosphate + Deoxyadenosine <=> Adenine + deoxyribose-1-phosphate | cytosol | 2.4.2.1 | TLIE_RS04565 | -
Adenosine:phosphate alpha-D-ribosyltransferase | Phosphate + Adenosine <=> Adenine + Ribose 1-phosphate | cytosol | 2.4.2.1 | TLIE_RS04565 | -
guanosine:phosphate alpha-D-ribosyltransferase | Phosphate + Guanosine <=> Guanine + Ribose 1-phosphate | cytosol | 2.4.2.1, 2.4.2.15 | TLIE_RS04565 | -
GMP:diphosphate 5-phospho-alpha-D-ribosyltransferase | PRPP + Guanine => PPi + H+ + GMP | cytosol | 2.4.2.22, 2.4.2.7, 2.4.2.8 | TLIE_RS04850 or TLIE_RS04610 | -
Deoxyguanosine:orthophosphate ribosyltransferase | Phosphate + Deoxyguanosine <=> Guanine + deoxyribose-1-phosphate | cytosol | 2.4.2.1, 2.4.2.4 | TLIE_RS04565 | -
Xanthosine:orthophosphate ribosyltransferase | Phosphate + Xanthosine <=> XAN + Ribose 1-phosphate | cytosol | 2.4.2.-, 2.4.2.1 | TLIE_RS04565 | -
XMP:pyrophosphate phosphoribosyltransferase | PRPP + XAN => PPi + H+ + XMP | cytosol | 2.4.2.22, 2.4.2.8 | TLIE_RS04850 or TLIE_RS04610 | -
ATP:AMP phosphotransferase | ATP + AMP + H+ <=> 2 ADP | cytosol | 2.7.4.3 | TLIE_RS03420 | -
1-(5-Phospho-D-ribosyl)-5-amino-4-imidazolecarboxylate carboxy-lyase | H+ + 5'-Phosphoribosyl-4-carboxy-5-aminoimidazole => CO2 + AIR | cytosol | 4.1.1.21 | TLIE_RS05970 or TLIE_RS05970 | -
2'-Deoxyguanosine 5'-triphosphate:oxydized-thioredoxin 2'-oxidoreductase | GTP + trdrd => H2O + dGTP + trdox | cytosol | 1.17.4.2 | TLIE_RS06945 | -
dGTP triphosphohydrolase | H2O + dGTP <=> Deoxyguanosine + Triphosphate | cytosol | 3.1.5.1 | TLIE_RS04020 | -
rxn04457 | 5-Hydroxy-2-oxo-4-ureido-2,5-dihydro-1H-imidazole-5-carboxylate => CO2 + (R)-Allantoin | cytosol | - | - | -
5-phosphoribosylamine:diphosphate phospho-alpha-D-ribosyltransferase (glutamate-amidating) | H2O + L-Glutamine + PRPP => PPi + L-Glutamate + H+ + 5-Phosphoribosylamine | cytosol | 2.4.2.14 | TLIE_RS05945 | -
5-Phospho-D-ribosylamine:glycine ligase (ADP-forming) | ATP + Glycine + 5-Phosphoribosylamine => ADP + Phosphate + H+ + GAR | cytosol | 6.3.4.13 | TLIE_RS05965 | -
ATP:(d)GMP phosphotransferase | ATP + H+ + dGMP <=> ADP + dGDP | cytosol | 2.7.4.12, 2.7.4.8 | TLIE_RS05820 | -
1-(5-Phosphoribosyl)-5-amino-4-carboxyimidazole:L-aspartate ligase (ADP-forming) | ATP + L-Aspartate + 5'-Phosphoribosyl-4-carboxy-5-aminoimidazole => ADP + Phosphate + H+ + SAICAR | cytosol | 6.3.2.6 | TLIE_RS05925 | -
ADPribose ribophosphohydrolase | H2O + ADPribose => AMP + 2 H+ + ribose-5-phosphate | cytosol | 3.6.1.-, 3.6.1.13, 3.6.1.21 | TLIE_RS04555 | -
ATP:GTP 3'-diphosphotransferase | ATP + GTP <=> AMP + 2 H+ + Guanosine 5'-triphosphate,3'-diphosphate | cytosol | 2.7.6.5 | TLIE_RS03165 | -
ATP:dAMP phosphotransferase | ATP + H+ + dAMP <=> ADP + dADP | cytosol | 2.7.4.11, 2.7.4.3 | TLIE_RS03420 | -
ATP:carbamate phosphotransferase | ATP + CO2 + NH3 <=> ADP + 2 H+ + Carbamoylphosphate | cytosol | 2.7.2.2 | TLIE_RS06100 | -
2'-Deoxyadenosine 5'-triphosphate:oxydized-thioredoxin 2'-oxidoreductase | ATP + trdrd => H2O + dATP + trdox | cytosol | 1.17.4.2 | TLIE_RS06945 | -
ATP:adenosine 5'-phosphotransferase | ATP + Adenosine => ADP + AMP + H+ | cytosol | 2.7.1.20, 2.7.1.74 | - | -

Genes: TLIE_RS04850, TLIE_RS04565, TLIE_RS05585, TLIE_RS03420, TLIE_RS05970, TLIE_RS03090, TLIE_RS06945, TLIE_RS05945, TLIE_RS07080, TLIE_RS04020, TLIE_RS05820, TLIE_RS04610, TLIE_RS05925, TLIE_RS05960, TLIE_RS04555, TLIE_RS05965, TLIE_RS03165, TLIE_RS05950, TLIE_RS04730, TLIE_RS05935, TLIE_RS05930, TLIE_RS05940, TLIE_RS06100, TLIE_RS05955